Organism: Bos taurus
Category: Metabolite Pathway / Metabolic
Propagated by homology from SMP0024042

## Summary
A triglyceride (TG, triacylglycerol, TAG, or triacylglyceride) is an ester derived from glycerol and three fatty acids. Triglycerides are the main constituents of body fat in humans and other animals, as well as vegetable fat. They are also present in the blood to enable the bidirectional transference of adipose fat and blood glucose from the liver, and are a major component of human skin oils. (Wikipedia) De novo biosynthesis of triglycerides is also known as the phosphatidic acid pathway, and it is mainly associated with the liver and adipose tissue. All membrane-localized enzymes are coloured dark green in the image. First, dihydroxyacetone phosphate (or glycerone phosphate) from glycolysis is used by the cytosolic enzyme glycerol-3-phosphate dehydrogenase [NAD(+)] to synthesize sn-glycerol 3-phosphate. Second, the mitochondrial outer membrane enzyme glycerol-3-phosphate acyltransferase esterifies an acyl-group to the sn-1 position of sn-glycerol 3-phosphate to form 1-acyl-sn-glycerol 3-phosphate (lysophosphatidic acid or LPA). The next three steps are localized to the endoplasmic reticulum membrane. The enzyme 1-acyl-sn-glycerol-3-phosphate acyltransferase converts LPA into phosphatidic acid (1,2-diacyl-sn-glycerol 3-phosphate) by esterifying an acyl-group to the sn-2 position of the glycerol backbone. Next, magnesium-dependent phosphatidate phosphatase catalyzes the conversion of phosphatidic acid into diacylglycerol. Last, the enzyme diacylglycerol O-acyltransferase synthesizes triacylglycerol from diacylglycerol and a fatty acyl-CoA.

## Proteins
Glycerol-3-phosphate dehydrogenase [NAD(+)], cytoplasmic (GPD1, Q5EA88); Glycerol-3-phosphate dehydrogenase [NAD(+)], cytoplasmic (GPD1, Q2HJE6); Glycerol-3-phosphate acyltransferase; 1-acyl-sn-glycerol-3-phosphate acyltransferase

## Genes in the diagram
GPAM, AGPAT1, LPIN1, DGAT1

## Metabolites
Adrenoyl-CoA; Coenzyme A; DG(24:1(15Z)/22:5(4Z,7Z,10Z,13Z,16Z)/0:0); Dihydroxyacetone phosphate; Glycerol 3-phosphate; Hydrogen Ion; LysoPA(24:1(15Z)/0:0); NAD; NADH; Nervonoyl-CoA; Osbondoyl-CoA; PA(24:1(15Z)/22:5(4Z,7Z,10Z,13Z,16Z)); Phosphate; TG(24:1(15Z)/22:5(4Z,7Z,10Z,13Z,16Z)/22:4(7Z,10Z,13Z,16Z)); Water

## Reactions among these elements
1. Dihydroxyacetone phosphate + NADH => Glycerol 3-phosphate + NAD; catalyst: Glycerol-3-phosphate dehydrogenase [NAD(+)], cytoplasmic (GPD1)
2. Nervonoyl-CoA + Glycerol 3-phosphate => Coenzyme A + LysoPA(24:1(15Z)/0:0); catalyst: Glycerol-3-phosphate acyltransferase (GNPAT)
3. LysoPA(24:1(15Z)/0:0) + Osbondoyl-CoA => Coenzyme A + PA(24:1(15Z)/22:5(4Z,7Z,10Z,13Z,16Z)); catalyst: 1-Acyl-sn-glycerol-3-phosphate acyltransferase
4. PA(24:1(15Z)/22:5(4Z,7Z,10Z,13Z,16Z)) + Water => DG(24:1(15Z)/22:5(4Z,7Z,10Z,13Z,16Z)/0:0) + Phosphate; catalyst: Phosphatidate phosphatase
5. DG(24:1(15Z)/22:5(4Z,7Z,10Z,13Z,16Z)/0:0) + Adrenoyl-CoA => TG(24:1(15Z)/22:5(4Z,7Z,10Z,13Z,16Z)/22:4(7Z,10Z,13Z,16Z)) + Coenzyme A; catalyst: Diacylglycerol O-acyltransferase

## References
PMID 16305752, PMID 16276094, PMID 11860120, PMID 19393038, PMID 11827942, PMID 12077321

Pathway: De Novo Triacylglycerol Biosynthesis TG(24:1(15Z)/22:5(4Z,7Z,10Z,13Z,16Z)/22:4(7Z,10Z,13Z,16Z)) (SMP0156543, PW158212)